Dioxin degradation in Bartonella clarridgeiae (strain CIP 104772 / 73)
Subsystem of Path2Models BMID000000141589, a genome-scale metabolic model of Bartonella clarridgeiae (strain CIP 104772 / 73). It holds 3 reactions and 2 genes.
The model assigns no subsystems; reactions are grouped by the KEGG pathway of their KEGG reaction, so a group may be only a fragment of its pathway. Arrows are two-way because the pipeline did not curate directions.

reaction | equation | compartment | EC | gene rule | PMID
salicylate,NADH:oxygen oxidoreductase (1-hydroxylating, decarboxylating) | 2 H(+) + NADH(2-) + salicylate + dioxygen <=> CO(2) + catechol + H2O + NAD(+) | intracellular | 1.14.13.1 | BARCL_0680 or MetaCyc_GC2L_700_MONOMER | -
4-Oxalocrotonate carboxy-lyase | H(+) + (3E)-2-oxohex-3-enedioate <=> CO(2) + 2-Hydroxy-2,4-pentadienoate | intracellular | 4.1.1.77 | - | -
acetaldehyde:NAD+ oxidoreductase (CoA-acetylating) | H(+) + NADH(2-) + acetyl-CoA(4-) <=> CoA + acetaldehyde + NAD(+) | intracellular | 1.2.1.10 | - | -

Genes: BARCL_0680, MetaCyc_GC2L_700_MONOMER